# beta-Alanine metabolism - Pseudomonas chlororaphis subsp. piscium
KEGG pathway pchp00410
Organism: Pseudomonas chlororaphis subsp. piscium (Prokaryotes > Bacteria > other Gammaproteobacteria > Pseudomonas)
Genes are placed on KEGG's reference pathway by orthology. The organism may not use every step.
Only part of this genome's gene assignments is listed here.
Class: Metabolism > Metabolism of other amino acids

Reactions
* Propanoyl-CoA <=> Propenoyl-CoA. Electron-transferring flavoprotein + Propanoyl-CoA <=> Reduced electron-transferring flavoprotein + Propenoyl-CoA (R04432, EC 1.3.8.1). Catalysed by butyryl-CoA dehydrogenase: C4K32_3071.
* Propenoyl-CoA <=> 3-Hydroxypropionyl-CoA. 3-Hydroxypropionyl-CoA <=> Propenoyl-CoA + H2O (R03045, EC 4.2.1.17). Catalysed by enoyl-CoA hydratase: C4K32_0393, C4K32_2993, C4K32_3072; 3-hydroxyacyl-CoA dehydrogenase / enoyl-CoA hydratase / 3-hydroxybutyryl-CoA epimerase: C4K32_1921; 3-hydroxyacyl-CoA dehydrogenase / enoyl-CoA hydratase / 3-hydroxybutyryl-CoA epimerase / enoyl-CoA isomerase: C4K32_2036.
* 3-Oxopropanoate => Acetyl-CoA. 3-Oxopropanoate + CoA + NAD+ <=> Acetyl-CoA + CO2 + NADH + H+ (R00705, EC 1.2.1.18, 1.2.1.27). Catalysed by malonate-semialdehyde dehydrogenase (acetylating) / methylmalonate-semialdehyde dehydrogenase: C4K32_0807, C4K32_2531.
* 3-Oxopropanoate => Acetyl-CoA. 3-Oxopropanoate + CoA + NADP+ <=> Acetyl-CoA + CO2 + NADPH + H+ (R00706, EC 1.2.1.18). Catalysed by malonate-semialdehyde dehydrogenase (acetylating) / methylmalonate-semialdehyde dehydrogenase: C4K32_0807, C4K32_2531.
* 3-Oxopropanoate <=> beta-Alanine. L-Alanine + 3-Oxopropanoate <=> Pyruvate + beta-Alanine (R00907, EC 2.6.1.18). Catalysed by beta-alanine--pyruvate transaminase: C4K32_0791.
* beta-Alanine <=> 3-Oxopropanoate. beta-Alanine + 2-Oxoglutarate <=> 3-Oxopropanoate + L-Glutamate (R00908, EC 2.6.1.19). Catalysed by 4-aminobutyrate aminotransferase / (S)-3-amino-2-methylpropionate transaminase / 5-aminovalerate transaminase: C4K32_4995.
* beta-Alanine => Pantothenate. ATP + (R)-Pantoate + beta-Alanine <=> AMP + Diphosphate + Pantothenate (R02473, EC 6.3.2.1). Catalysed by pantoate--beta-alanine ligase: C4K32_5349.
* L-Aspartate => beta-Alanine. L-Aspartate <=> beta-Alanine + CO2 (R00489, EC 4.1.1.11). Catalysed by aspartate 1-decarboxylase: C4K32_5350.
* 5,6-Dihydrouracil <=> Uracil. 5,6-Dihydrouracil + NAD+ <=> Uracil + NADH + H+ (R00977, EC 1.3.1.1). Catalysed by dihydropyrimidine dehydrogenase (NAD+) subunit PreT: C4K32_2472; dihydropyrimidine dehydrogenase (NAD+) subunit PreA: C4K32_2471.
* 5,6-Dihydrouracil <=> 3-Ureidopropionate. 5,6-Dihydrouracil + H2O <=> 3-Ureidopropionate (R02269, EC 3.5.2.2). Catalysed by dihydropyrimidinase: C4K32_2474.
* 3-Aminopropanal => beta-Alanine. 3-Aminopropanal + NAD+ + H2O <=> beta-Alanine + NADH + H+ (R00904, EC 1.2.1.3). Catalysed by aldehyde dehydrogenase (NAD+): C4K32_2623, C4K32_2708.
* 4-Aminobutyraldehyde => 4-Aminobutanoate. 4-Aminobutyraldehyde + NAD+ + H2O <=> 4-Aminobutanoate + NADH + H+ (R02549, EC 1.2.1.3). Catalysed by aldehyde dehydrogenase (NAD+): C4K32_2623, C4K32_2708.

Modules complete in this genome
* Pyrimidine degradation, uracil => beta-alanine, thymine => 3-aminoisobutanoate (M00046)
